2-oxoisovalerate decarboxylation to isobutanoyl-CoA in an organism or community that the file does not name
Subsystem of DP (cumbof/muODE), a genome-scale metabolic model of an organism or community that the file does not name. It holds 7 reactions and 3 genes.

- Pyruvate + NAD + CoA → CO2 + NADH + Acetyl-CoA in the cytosol. pyruvate:NAD+ 2-oxidoreductase (CoA-acetylating) (EC 1.8.1.4), encoded by DS996355_1_197 or DS996356_1_102.
- NAD + Glycine + Tetrahydrofolate → CO2 + NH3 + NADH + 5-10-Methylenetetrahydrofolate in the cytosol. glycine synthase (EC 1.4.4.2), encoded by DS996359_1_544.
- NAD + Dihydrolipoamide ⇌ H+ + NADH + Lipoamide in the cytosol. Dihydrolipoamide:NAD+ oxidoreductase (EC 1.8.1.4), encoded by DS996355_1_197.
- H+ + NAD + CoA + 2-Oxoadipate → CO2 + NADH + Glutaryl-CoA in the cytosol. 2-oxoadipate dehydrogenase complex (EC 1.8.1.4), encoded by DS996355_1_197.
- NAD + Dihydrolipolprotein ⇌ H+ + NADH + Lipoylprotein in the cytosol. dihydrolipoylprotein:NAD+ oxidoreductase (EC 1.8.1.4), encoded by DS996355_1_197.
- NAD + 2-Oxoglutarate + CoA → CO2 + NADH + Succinyl-CoA in the cytosol. 2-Oxoglutarate dehydrogenase complex (EC 1.8.1.4), encoded by DS996355_1_197.
- NAD + Dihydrolipoamide-E ⇌ H+ + NADH + Enzyme N6-(lipoyl)lysine in the cytosol. enzyme N6-(dihydrolipoyl)lysine:NAD+ oxidoreductase (EC 1.8.1.4), encoded by DS996355_1_197.

Genes: DS996355_1_197, DS996356_1_102, DS996359_1_544